# Cardiolipin Biosynthesis CL(18:2(9Z,12Z)/18:2(9Z,12Z)/16:1(9Z)/20:3(11Z,14Z,17Z)) (SMP0657542)

Organism: Rattus norvegicus
Category: Metabolite Pathway / Metabolic

## Description
Cardiolipin (CL) is an important component of the inner mitochondrial membrane where it constitutes about 20% of the total lipid composition. It is essential for the optimal function of numerous enzymes that are involved in mitochondrial energy metabolism (Wikipedia). Cardiolipin biosynthesis occurs mainly in the mitochondria, but there also exists an alternative synthesis route for CDP-diacylglycerol that takes place in the endoplasmic reticulum. This second route may supplement this pathway. All membrane-localized enzymes are coloured dark green in the image. First, dihydroxyacetone phosphate (or glycerone phosphate) from glycolysis is used by the cytosolic enzyme glycerol-3-phosphate dehydrogenase [NAD(+)] to synthesize sn-glycerol 3-phosphate. Second, the mitochondrial outer membrane enzyme glycerol-3-phosphate acyltransferase esterifies an acyl-group to the sn-1 position of sn-glycerol 3-phosphate to form 1-acyl-sn-glycerol 3-phosphate (lysophosphatidic acid or LPA). Third, the enzyme 1-acyl-sn-glycerol-3-phosphate acyltransferase converts LPA into phosphatidic acid (PA or 1,2-diacyl-sn-glycerol 3-phosphate) by esterifying an acyl-group to the sn-2 position of the glycerol backbone. PA is then transferred to the inner mitochondrial membrane to continue cardiolipin synthesis. Fourth, magnesium-dependent phosphatidate cytidylyltransferase catalyzes the conversion of PA into CDP-diacylglycerol. Fifth, CDP-diacylglycerol--glycerol-3-phosphate 3-phosphatidyltransferase synthesizes phosphatidylglycerophosphate (PGP). Sixth, phosphatidylglycerophosphatase and protein-tyrosine phosphatase dephosphorylates PGP to form phosphatidylglycerol (PG). Last, cardiolipin synthase catalyzes the synthesis of cardiolipin by transferring a phosphatidyl group from a second CDP-diacylglycerol to PG. It requires a divalent metal cation cofactor.

## References
PMID 15057822, PMID 22673903, PMID 15489334, PMID 15632090